One subsystem of SRR9219827.asm1 (Gibbons-Lab/2021_microbiome_course_data), a genome-scale metabolic model of an organism or community that the file does not name: 6 reactions and 2 genes.
The model file names no subsystems; reactions are grouped by the subsystem or pathway that their identifiers have in BiGG, VMH, KEGG or MetaCyc, so a group may be only a fragment of its pathway.

reaction | equation | compartment | EC | gene rule | PMID
Iron transport from ferric dicitrate via ABC system  periplasm | ATP [cytosol] + Fe(III)dicitrate [periplasm] + H2O [cytosol] -> ADP [cytosol] + Fe(III)dicitrate [cytosol] + H+ [cytosol] + Phosphate [cytosol] | several | - | k141_33_361 | -
Ferric dicitrate chelation | 2 Citrate + Iron (Fe3+) <-> Fe(III)dicitrate | cytosol | - | none (spontaneous) | -
Ferrypioverdine  Pputida specific  Ton dependent transport | Ferrypyoverdine P putida KT2440 specific [extracellular space] + H+ [periplasm] -> Ferrypyoverdine P putida KT2440 specific [periplasm] + H+ [cytosol] | several | - | - | -
Ferrypyoverdine  dissociation reduction  Pputida specific | 2 Ferrypyoverdine P putida KT2440 specific + Reduced pyrroloquinoline-quinone <-> 2 Fe2+ + 2 H+ + Pyrroloquinoline-quinone + 2 Pyoverdine P putida specific | periplasm | - | - | -
Pyoverdine export system | ATP [cytosol] + H2O [cytosol] + Pyoverdine P putida specific [periplasm] -> ADP [cytosol] + H+ [cytosol] + Phosphate [cytosol] + Pyoverdine P putida specific [extracellular space] | several | - | k141_29_19 | -
Ferripyoverdine complex formation  P putida KT2440 specific | Iron (Fe3+) + Pyoverdine P putida specific <-> Ferrypyoverdine P putida KT2440 specific | extracellular space | - | none (spontaneous) | -

Genes: k141_33_361, k141_29_19

Subsystem: Iron uptake and metabolism